Reactions with no subsystem in an organism or community that the file does not name (part 11 of 15)
Subsystem of gmx (ericamanga/SoybeanSeedModel), a genome-scale metabolic model of an organism or community that the file does not name. It holds 2664 reactions and 6118 genes.

- S-adenosyl-L-methionine + ethanolamine → H+ + S-adenosyl-L-homocysteine + N-monomethylethanolamine in the cytosol. RXN-5761, no gene assigned.
- S-adenosyl-L-methionine + N-monomethylethanolamine → H+ + S-adenosyl-L-homocysteine + N-dimethylethanolamine in the cytosol. RXN-5762, no gene assigned.
- S-adenosyl-L-methionine + N-dimethylethanolamine → H+ + S-adenosyl-L-homocysteine + choline in the cytosol. RXN-5763, no gene assigned.
- ATP + GDP ⇌ ADP + GTP in the cytosol. GDPKIN-RXN, encoded by GLYMA.05G045200 or GLYMA.17G127400.
- ATP + GDP ⇌ ADP + GTP in the mitochondrion. GDPKIN-RXN, encoded by GLYMA.05G045200 or GLYMA.17G127400.
- ATP + GDP ⇌ ADP + GTP in the plastid. GDPKIN-RXN, encoded by GLYMA.05G045200 or GLYMA.17G127400.
- H2O + D-glucono-1,5-lactone → H+ + D-gluconate in the cytosol. GLUCONOLACT-RXN, no gene assigned.
- H+ + NADPH + aldehydo-D-glucuronate → NADP+ + L-gulonate in the cytosol. GLUCURONATE-REDUCTASE-RXN, no gene assigned.
- H+ + GLUTACONYL-COA_x → crotonyl-CoA + CARBON-DIOXIDE_x in the peroxisome. GLUTACONYL_COA_DECARBOXYLASE_RXN_x, no gene assigned.
- crotonyl-CoA + H2O → (R)-3-hydroxybutanoyl-CoA in the peroxisome. 3-HYDROXBUTYRYL-COA-DEHYDRATASE-RXN, encoded by GLYMA.17G027700 or GLYMA.17G034100 or GLYMA.07G239200 or GLYMA.07G246300 or GLYMA.17G027600 or GLYMA.01G088700.
- NAD+ + (R)-3-hydroxybutanoyl-CoA → NADH + H+ + acetoacetyl-CoA in the peroxisome. BHBDCLOS-RXN, encoded by GLYMA.17G027700 or GLYMA.17G027600 or GLYMA.07G246300.
- H2O + glycerol 1-phosphate → phosphate + Glycerol in the cytosol. GLYCEROL-1-PHOSPHATASE-RXN, encoded by GLYMA.13G096400.
- NADP+ + Glycerol → H+ + NADPH + D-glyceraldehyde in the cytosol. GLYCEROL-DEHYDROGENASE-NADP+-RXN, encoded by GLYMA.13G318000 or GLYMA.12G183100.
- ATP + D-glyceraldehyde → H+ + D-glyceraldehyde 3-phosphate + ADP in the cytosol. TRIOKINASE-RXN, encoded by GLYMA.09G170600 or GLYMA.07G107100.
- NADP+ + Glycerol → H+ + NADPH + L-glyceraldehyde in the cytosol. L-glyceraldehyde reductase, no gene assigned.
- ATP + dihydroxyacetone → H+ + dihydroxyacetone phosphate + ADP in the cytosol. GLYCERONE-KINASE-RXN, encoded by GLYMA.15G201200 or GLYMA.15G189400 or GLYMA.07G107100 or GLYMA.09G170600.
- NADPH + H+ + Glyoxalate → NADP + Glycolate in the plastid. GLYOXYLATE-REDUCTASE-NADP+-RXN, encoded by GLYMA.07G081800 or GLYMA.07G082100 or GLYMA.03G020000 or GLYMA.03G019900 or GLYMA.07G082000 or GLYMA.08G205000 or GLYMA.07G081900 or GLYMA.13G349100.
- diphosphate → GTP + RNA-processing-cost_c in the cytosol. GMP_biomass, no gene assigned. Closed in the default model.
- H2O + GTP → H+ + Formate + 7,8-dihydroneopterin 3'-triphosphate in the cytosol. GTP-CYCLOHYDRO-I-RXN, encoded by GLYMA.16G089300 or GLYMA.03G085100 or GLYMA.08G347400 or GLYMA.18G158900 or GLYMA.03G085500.
- H2O + 7,8-dihydroneopterin 3'-triphosphate → H+ + diphosphate + 7,8-dihydroneopterin 3'-phosphate in the cytosol. H2NEOPTERINP3PYROPHOSPHOHYDRO-RXN, encoded by GLYMA.02G131100 or GLYMA.02G118300 or GLYMA.01G090900 or GLYMA.U037000 or GLYMA.02G130900 or GLYMA.02G118100.
- H2O + 7,8-dihydroneopterin 3'-phosphate → phosphate + 7,8-dihydroneopterin in the cytosol. DIHYDRONEOPTERIN-MONO-P-DEPHOS-RXN, no gene assigned.
- 7,8-dihydroneopterin → AMINO-OH-HYDROXYMETHYL-DIHYDROPTERIDINE_c + glycolaldehyde in the cytosol. H2NEOPTERINALDOL-RXN, encoded by GLYMA.16G034300 or GLYMA.19G201200 or GLYMA.07G068300 or GLYMA.03G203800.
- NAD + H2O + glycolaldehyde → 2 H+ + NADH + Glycolate in the cytosol. GLYCOLALD_DEHYDROG_RXN_c, no gene assigned.
- 3 H2O + GTP → 2 H+ + Formate + diphosphate + 2,5-diamino-6-(5-phospho-D-ribosylamino)pyrimidin-4(3H)-one in the cytosol. GTP-CYCLOHYDRO-II-RXN, encoded by GLYMA.15G041600 or GLYMA.13G042600 or GLYMA.08G132700 or GLYMA.15G055700 or GLYMA.08G177300 or GLYMA.13G332600 or GLYMA.08G070400 or GLYMA.05G175500.
- H+ + H2O + 2,5-diamino-6-(5-phospho-D-ribosylamino)pyrimidin-4(3H)-one → ammonium + 5-amino-6-(5-phospho-D-ribosylamino)uracil in the cytosol. RIBOFLAVINSYNDEAM-RXN, encoded by GLYMA.07G071800 or GLYMA.03G010700.
- H+ + NADPH + 5-amino-6-(5-phospho-D-ribosylamino)uracil → NADP+ + 5-amino-6-(5-phospho-D-ribitylamino)uracil in the cytosol. RIBOFLAVINSYNREDUC-RXN, encoded by GLYMA.09G249800 or GLYMA.18G242600.
- H2O + 5-amino-6-(5-phospho-D-ribitylamino)uracil → phosphate + 5-amino-6-(D-ribitylamino)uracil in the cytosol. 5-amino-6-(5-phosphoribitylamino)uracil phosphatase, no gene assigned.
- ATP + GTP → AMP + pppGpp in the cytosol. GTPPYPHOSKIN-RXN, encoded by GLYMA.16G008400 or GLYMA.07G039600 or GLYMA.03G216400 or GLYMA.01G229200 or GLYMA.11G012000 or GLYMA.13G119600 or GLYMA.19G212900 or GLYMA.02G167200.
- H2O + GDP → H+ + phosphate + GMP in the cytosol. GUANOSINE-DIPHOSPHATASE-RXN, no gene assigned.
- GTP → diphosphate + cyclic-GMP in the cytosol. GUANYLCYC-RXN, encoded by GLYMA.18G032000 or GLYMA.11G225300.
- 3 H+ + phosphate + 3 diphosphate + 3 AMP → sn-glycerol 3-phosphate + 3 ATP in the cytosol. Glycerol_3P_biomass, no gene assigned. Closed in the default model.
- H2O + ATP → phosphate + ADP + Pumped-PROTON_c in the cytosol. H+ ATPase c, no gene assigned.
- Pumped-PROTON_c → H+ + CA+2_c in the cytosol. Ca_tx, no gene assigned.
- Pumped-PROTON_c → H+ + beta;-D-glucose in the cytosol. GLC_tx, no gene assigned. Closed in the default model.
- Pumped-PROTON_c → H+ + K+_c in the cytosol. K_tx, no gene assigned.
- Pumped-PROTON_c → H+ + MG+2_c in the cytosol. Mg_tx, no gene assigned.
- 2 Pumped-PROTON_c → 2 H+ + nitrate in the cytosol. NO3_tx, no gene assigned.
- H+ + NADH + nitrate → NAD + H2O + Nitrite in the cytosol. NITRATE-REDUCTASE-NADH-RXN, encoded by GLYMA.06G109200 or GLYMA.14G164900 or GLYMA.13G084000 or GLYMA.14G165000 or GLYMA.02G169500 or GLYMA.13G083800.
- 3 Pumped-PROTON_c → 3 H+ + phosphate in the cytosol. Pi_tx, no gene assigned.
- 3 Pumped-PROTON_c → 3 H+ + sulfate in the cytosol. SO4_tx, no gene assigned.
- Pumped-PROTON_c → H+ + sucrose in the cytosol. Sucrose_tx, no gene assigned.
- ATP + AMINO-OH-HYDROXYMETHYL-DIHYDROPTERIDINE_m → H+ + AMP + (2-amino-4-hydroxy-7,8-dihydropteridin-6-yl)methyl diphosphate in the mitochondrion. H2PTERIDINEPYROPHOSPHOKIN-RXN, encoded by GLYMA.02G120400 or GLYMA.01G062200.
- (2-amino-4-hydroxy-7,8-dihydropteridin-6-yl)methyl diphosphate + P-AMINO-BENZOATE_m → 7,8-dihydropteroate + diphosphate in the mitochondrion. H2PTEROATESYNTH-RXN, no gene assigned.
- H+ + L-histidine → CO2 + histamine in the cytosol. HISTIDINE-DECARBOXYLASE-RXN, encoded by GLYMA.03G071300 or GLYMA.20G166000 or GLYMA.20G165900 or GLYMA.10G226100 or GLYMA.08G076400 or GLYMA.18G290500 or GLYMA.10G226200 or GLYMA.10G227600 or GLYMA.15G050600 or GLYMA.08G181700.
- H2O + (R)-3-((R)-3-hydroxybutanoyloxy)-butanoate → H+ + 2 (R)-3-hydroxybutanoate in the cytosol. HYDROXYBUTYRATE-DIMER-HYDROLASE-RXN, encoded by GLYMA.06G267100.
- NADPH + H+ + hydroxypyruvate → NADP + Glycerate in the plastid. HYDROXYPYRUVATE-REDUCTASE-RXN, encoded by GLYMA.07G081800 or GLYMA.04G110700 or GLYMA.07G082100 or GLYMA.03G020000 or GLYMA.03G019900 or GLYMA.07G082000 or GLYMA.10G281400 or GLYMA.08G205000 or GLYMA.20G107800 or GLYMA.07G081900 or GLYMA.07G019900 or GLYMA.18G237800 or GLYMA.09G255200.
- ATP + Glycerate → H+ + ADP + 3-phospho-D-glycerate in the plastid. GLY3KIN-RXN, encoded by GLYMA.13G361400 or GLYMA.15G012500.
- oxygen + H2O + indole acetaldehyde → H+ + hydrogen peroxide + indole-3-acetate in the cytosol. INDOLE-3-ACETALDEHYDE-OXIDASE-RXN, encoded by GLYMA.02G272200 or GLYMA.14G045100 or GLYMA.02G272400.
- H2O + diphosphate → H+ + 2 phosphate in the cytosol. INORGPYROPHOSPHAT-RXN, encoded by GLYMA.08G195100 or GLYMA.13G351700 or GLYMA.07G011900 or GLYMA.13G060200 or GLYMA.08G029600 or GLYMA.07G011700 or GLYMA.15G023100 or GLYMA.08G195000 or GLYMA.15G023000 or GLYMA.13G351600 or GLYMA.08G194900 or GLYMA.07G011800 or GLYMA.19G026600 or GLYMA.05G042100 or GLYMA.12G002600 or GLYMA.11G141400 or GLYMA.03G172700 or GLYMA.13G253600 or GLYMA.10G147500 or GLYMA.19G261100 or GLYMA.08G225500 or GLYMA.13G132400 or GLYMA.16G017200 or GLYMA.08G214300 or GLYMA.03G262000 or GLYMA.15G061300 or GLYMA.02G209900 or GLYMA.01G172400 or GLYMA.10G044700 or GLYMA.20G098300 or GLYMA.13G162800 or GLYMA.19G173600 or GLYMA.07G028500 or GLYMA.02G157000 or GLYMA.11G070800 or GLYMA.07G048300 or GLYMA.18G110900 or GLYMA.07G001500 or GLYMA.04G028800 or GLYMA.U010400 or GLYMA.18G135600 or GLYMA.17G108500.
- H2O + diphosphate → H+ + 2 phosphate in the plastid. INORGPYROPHOSPHAT-RXN, encoded by GLYMA.08G195100 or GLYMA.13G351700 or GLYMA.07G011900 or GLYMA.13G060200 or GLYMA.08G029600 or GLYMA.07G011700 or GLYMA.15G023100 or GLYMA.08G195000 or GLYMA.15G023000 or GLYMA.13G351600 or GLYMA.08G194900 or GLYMA.07G011800 or GLYMA.19G026600 or GLYMA.05G042100 or GLYMA.12G002600 or GLYMA.11G141400 or GLYMA.03G172700 or GLYMA.13G253600 or GLYMA.10G147500 or GLYMA.19G261100 or GLYMA.08G225500 or GLYMA.13G132400 or GLYMA.16G017200 or GLYMA.08G214300 or GLYMA.03G262000 or GLYMA.15G061300 or GLYMA.02G209900 or GLYMA.01G172400 or GLYMA.10G044700 or GLYMA.20G098300 or GLYMA.13G162800 or GLYMA.19G173600 or GLYMA.07G028500 or GLYMA.02G157000 or GLYMA.11G070800 or GLYMA.07G048300 or GLYMA.18G110900 or GLYMA.07G001500 or GLYMA.04G028800 or GLYMA.U010400 or GLYMA.18G135600 or GLYMA.17G108500.
- H2O + diphosphate → H+ + 2 Phosphate in the peroxisome. INORGPYROPHOSPHAT-RXN, encoded by GLYMA.08G195100 or GLYMA.13G351700 or GLYMA.07G011900 or GLYMA.13G060200 or GLYMA.08G029600 or GLYMA.07G011700 or GLYMA.15G023100 or GLYMA.08G195000 or GLYMA.15G023000 or GLYMA.13G351600 or GLYMA.08G194900 or GLYMA.07G011800 or GLYMA.19G026600 or GLYMA.05G042100 or GLYMA.12G002600 or GLYMA.11G141400 or GLYMA.03G172700 or GLYMA.13G253600 or GLYMA.10G147500 or GLYMA.19G261100 or GLYMA.08G225500 or GLYMA.13G132400 or GLYMA.16G017200 or GLYMA.08G214300 or GLYMA.03G262000 or GLYMA.15G061300 or GLYMA.02G209900 or GLYMA.01G172400 or GLYMA.10G044700 or GLYMA.20G098300 or GLYMA.13G162800 or GLYMA.19G173600 or GLYMA.07G028500 or GLYMA.02G157000 or GLYMA.11G070800 or GLYMA.07G048300 or GLYMA.18G110900 or GLYMA.07G001500 or GLYMA.04G028800 or GLYMA.U010400 or GLYMA.18G135600 or GLYMA.17G108500.
- chorismate ⇌ isochorismate in the cytosol. ISOCHORSYN-RXN, encoded by GLYMA.03G070600 or GLYMA.01G104100.
- THREO-DS-ISO-CITRATE_x → Glyoxalate + Succinate in the peroxisome. ISOCIT-CLEAV-RXN, encoded by GLYMA.05G074000 or GLYMA.06G303200 or GLYMA.12G100500.
- NADP+ + THREO-DS-ISO-CITRATE_x → 2-KETOGLUTARATE_x + CARBON-DIOXIDE_x + NADPH in the peroxisome. ISOCITDEH-RXN, encoded by GLYMA.02G241200 or GLYMA.08G160500 or GLYMA.05G005300 or GLYMA.15G266700 or GLYMA.19G005100 or GLYMA.14G211000.
- NAD + (-)-trans-isopiperitenol → H+ + NADH + (-)-isopiperitenone in the cytosol. ISOPIPERITENOL-DEHYDROGENASE-RXN, encoded by GLYMA.04G174600 or GLYMA.06G190100 or GLYMA.04G003400 or GLYMA.04G003300.
- 2-dehydro-3-deoxy-D-gluconate 6-phosphate → pyruvate + D-glyceraldehyde 3-phosphate in the cytosol. KDPGALDOL-RXN, encoded by GLYMA.02G173800 or GLYMA.18G256300 or GLYMA.09G240200.
- H2O + 3'-ketolactose → beta;-D-glucose + 3-keto-beta;-D-galactose in the cytosol. 3-ketolactose hydrolase, encoded by GLYMA.08G002500 or GLYMA.06G157300 or GLYMA.05G194900 or GLYMA.04G208400.
- ATP + L-ARABINOSE_c → H+ + ADP + beta;-L-arabinose 1-phosphate in the cytosol. L-ARABINOKINASE-RXN, encoded by GLYMA.14G138300 or GLYMA.17G194400.
- H+ + UTP + beta;-L-arabinose 1-phosphate → diphosphate + UDP-beta;-L-arabinopyranose in the cytosol. RXN-7401, encoded by GLYMA.06G118100 or GLYMA.04G245100.
- UDP-beta;-L-arabinofuranose ⇌ UDP-beta;-L-arabinopyranose in the cytosol. RXN-11552, encoded by GLYMA.09G252600 or GLYMA.13G053000 or GLYMA.18G272200 or GLYMA.04G159700 or GLYMA.08G249900 or GLYMA.06G205600 or GLYMA.19G033800 or GLYMA.02G120900 or GLYMA.18G240100 or GLYMA.01G063000.
- UDP-beta;-L-arabinopyranose ⇌ UDP-alpha;-D-xylose in the cytosol. UDP-ARABINOSE-4-EPIMERASE-RXN, encoded by GLYMA.09G030300 or GLYMA.05G170300 or GLYMA.15G136000 or GLYMA.08G128500 or GLYMA.05G204700 or GLYMA.08G011800 or GLYMA.05G088200.
- UDP-alpha;-D-xylose → H+ + UDP + XYLAN in the cytosol. RXN_9104_c, encoded by GLYMA.12G017600 or GLYMA.04G082100 or GLYMA.14G029200 or GLYMA.09G119000 or GLYMA.19G214100 or GLYMA.03G217500 or GLYMA.11G010400 or GLYMA.01G232500 or GLYMA.02G286100 or GLYMA.06G083800 or GLYMA.06G091200 or GLYMA.09G208200 or GLYMA.01G014000 or GLYMA.10G050100 or GLYMA.16G095800 or GLYMA.07G019600 or GLYMA.13G137600 or GLYMA.04G089300 or GLYMA.11G053000 or GLYMA.03G178300 or GLYMA.01G189200 or GLYMA.05G096600 or GLYMA.17G168400 or GLYMA.19G179100 or GLYMA.U001300.
- H2O + XYLAN → a D-xylopyranose in the cytosol. RXN0_5001_c, encoded by GLYMA.01G081300 or GLYMA.10G274700 or GLYMA.08G262800.
- NADP+ + a D-xylopyranose ⇌ H+ + NADPH + D-xylonolactone in the cytosol. D-XYLOSE-1-DEHYDROGENASE-NADP+-RXN, encoded by GLYMA.09G159400 or GLYMA.02G076500.
- aldehydo-D-xylose ⇌ a D-xylopyranose in the cytosol. RXN-14503, no gene assigned.
- NADP+ + xylitol ⇌ H+ + NADPH + a D-xylopyranose in the cytosol. NADPH-dependent D-xylose reductase, no gene assigned.
- a D-xylopyranose → D-xylulose in the cytosol. XYLISOM-RXN, encoded by GLYMA.17G066200.
- L-ASPARTATE_p + oxygen → H+ + hydrogen peroxide + alpha;-iminosuccinate in the plastid. L-ASPARTATE-OXID-RXN, encoded by GLYMA.05G007600.
- NAD + L-iditol → H+ + NADH + keto-L-sorbose in the cytosol. L-IDITOL-2-DEHYDROGENASE-RXN, encoded by GLYMA.09G148100 or GLYMA.16G199200.
- NADP+ + xylitol ⇌ H+ + NADPH + L-XYLULOSE_c in the cytosol. L_XYLULOSE_REDUCTASE_RXN_c, no gene assigned.
- NAD + L-arabitol ⇌ H+ + NADH + L-XYLULOSE_c in the cytosol. L_ARABINITOL_4_DEHYDROGENASE_RXN_c, no gene assigned.
- NAD + H2O + (R)-lactaldehyde → 2 H+ + NADH + (R)-lactate in the cytosol. LACTALDEHYDE-OXI-RXN, no gene assigned.
- NADPH + 2 ferrileghemoglobin → H+ + NADP+ + 2 ferroleghemoglobin in the cytosol. LEGHEMOGLOBIN-REDUCTASE-RXN, encoded by GLYMA.17G037900 or GLYMA.07G232900.
- NADH + 2 ferrileghemoglobin → NAD + H+ + 2 ferroleghemoglobin in the cytosol. LEGHEMOGLOBIN-REDUCTASE-RXN, encoded by GLYMA.17G037900 or GLYMA.07G232900.
- H2O + leukotriene A4 → leukotriene B4 in the cytosol. LEUKOTRIENE-A4-HYDROLASE-RXN, encoded by GLYMA.20G244100.
- L-allo-threonine → Acetaldehyde + Glycine in the cytosol. LTAA-RXN, encoded by GLYMA.03G250800 or GLYMA.20G223200 or GLYMA.10G166000.
- coenzyme A + ATP + Linoleate → diphosphate + AMP + linoleoyl-CoA in the peroxisome. Linoleate_ACT_x, no gene assigned.
- 8 NAD+ + 8 H2O + 8 coenzyme A + 7 FAD + NADPH + linoleoyl-CoA → 8 NADH + 9 acetyl-CoA + 7 FADH2 + NADP+ in the peroxisome. Linoleoyl-CoA_oxi, no gene assigned.
- maltose + maltohexaose → beta;-D-glucose + maltoheptaose in the cytosol. MALTODEG-RXN, encoded by GLYMA.03G121100 or GLYMA.19G125800.
- NADP+ + METHYLENE-THF_c → NADPH + 5-10-METHENYL-THF_c in the cytosol. METHYLENETHFDEHYDROG_NADP_RXN_c, encoded by GLYMA.09G262300 or GLYMA.19G209700 or GLYMA.03G065800 or GLYMA.03G212700 or GLYMA.06G316100 or GLYMA.18G229900 or GLYMA.03G000600 or GLYMA.06G315600.
- H2O + 5-10-METHENYL-THF_c → H+ + 10-FORMYL-THF_c in the cytosol. METHENYLTHFCYCLOHYDRO_RXN_c, encoded by GLYMA.19G209700 or GLYMA.06G316100 or GLYMA.03G212700 or GLYMA.09G262300 or GLYMA.18G229900 or GLYMA.06G315600 or GLYMA.03G065800 or GLYMA.03G000600 or GLYMA.03G000600 or GLYMA.03G065800 or GLYMA.06G315600 or GLYMA.18G229900 or GLYMA.09G262300 or GLYMA.03G212700 or GLYMA.06G316100 or GLYMA.19G209700.
- (R)-methylmalonyl-CoA ⇌ (S)-methylmalonyl-CoA in the cytosol. METHYLMALONYL-COA-EPIM-RXN, encoded by GLYMA.13G106600 or GLYMA.17G052700.
- H2O + (2Z,4E)-2-hydroxy-6-oxonona-2,4-diene-1,9-dioate → H+ + succinate + (2Z)-2-hydroxypenta-2,4-dienoate in the cytosol. MHPCHYDROL-RXN, encoded by GLYMA.06G057200 or GLYMA.20G025700 or GLYMA.06G140200 or GLYMA.02G116200 or GLYMA.01G058400.
- coenzyme A + ATP + CPD-7836_x → diphosphate + AMP + myristoyl-CoA in the peroxisome. Myristate_ACT_x, no gene assigned.
- 2 H+ + H2O + N-carbamoylsarcosine → CO2 + ammonium + sarcosine in the cytosol. N-CARBAMOYLSARCOSINE-AMIDASE-RXN, encoded by GLYMA.08G203700.
- S-adenosyl-L-methionine + sarcosine → H+ + S-adenosyl-L-homocysteine + dimethylglycine in the cytosol. sarcosine N-methyltransferase, encoded by GLYMA.04G100700 or GLYMA.20G026000 or GLYMA.17G152700 or GLYMA.06G102500 or GLYMA.02G189600 or GLYMA.05G070000 or GLYMA.07G226100 or GLYMA.14G174500 or GLYMA.02G115600 or GLYMA.13G089700 or GLYMA.01G057500.
- S-adenosyl-L-methionine + dimethylglycine → H+ + S-adenosyl-L-homocysteine + glycine betaine in the cytosol. dimethylglycine N-methyltransferase, encoded by GLYMA.04G100700 or GLYMA.20G026000 or GLYMA.17G152700 or GLYMA.06G102500 or GLYMA.02G189600 or GLYMA.05G070000 or GLYMA.07G226100 or GLYMA.14G174500 or GLYMA.02G115600 or GLYMA.13G089700 or GLYMA.01G057500.
- oxygen + H2O + sarcosine → hydrogen peroxide + formaldehyde + Glycine in the cytosol. SARCOX-RXN, encoded by GLYMA.04G076300.
- NAD + ATP → H+ + NADP+ + ADP in the cytosol. NAD-KIN-RXN, encoded by GLYMA.12G234000 or GLYMA.13G264900 or GLYMA.04G245800 or GLYMA.12G020100 or GLYMA.13G032400 or GLYMA.11G093600 or GLYMA.14G154600 or GLYMA.06G117300.
- NAD+ + ATP → H+ + NADP + ADP in the plastid. NAD-KIN-RXN, encoded by GLYMA.12G234000 or GLYMA.13G264900 or GLYMA.04G245800 or GLYMA.12G020100 or GLYMA.13G032400 or GLYMA.11G093600 or GLYMA.14G154600 or GLYMA.06G117300.
- NADH + ATP → H+ + NADPH + ADP in the cytosol. NADH-KINASE-RXN, encoded by GLYMA.12G020100 or GLYMA.11G093600 or GLYMA.12G234000 or GLYMA.13G264900.
- NADH + ATP → H+ + ADP + NADPH in the peroxisome. NADH-KINASE-RXN, encoded by GLYMA.12G020100 or GLYMA.11G093600 or GLYMA.12G234000 or GLYMA.13G264900.
- NADP+ + reduced riboflavin → 2 H+ + NADPH + riboflavin in the cytosol. NADPH-DEHYDROGENASE-FLAVIN-RXN, encoded by GLYMA.18G297800.
- NADP+ + H2O → H+ + NADPH + 0.5 oxygen in the cytosol. NADPHoxc_tx, no gene assigned. Closed in the default model.
- H2O + NADP → H+ + 0.5 OXYGEN-MOLECULE_m + NADPH in the mitochondrion. NADPHoxm_tx, no gene assigned. Closed in the default model.
- H+ + 2 L-arginine + 4 OXYGEN-MOLECULE_m + 3 NADPH → 4 H2O + 2 L-citrulline + 3 NADP + 2 NITRIC-OXIDE_m in the mitochondrion. NITRIC-OXIDE-SYNTHASE-RXN, encoded by GLYMA.19G133900 or GLYMA.11G101800 or GLYMA.03G132000 or GLYMA.09G224600 or GLYMA.12G012400.
- 3 OXYGEN-MOLECULE_m + ProtoporphyrinogenIX → 3 hydrogen peroxide + protoporphyrin IX in the mitochondrion. PROTOPORGENOXI-RXN, encoded by GLYMA.08G173600 or GLYMA.19G087600 or GLYMA.02G007200 or GLYMA.10G138600.
- NADP + H2O → NADPH + H+ + 0.5 oxygen in the plastid. NADPHoxp_tx, no gene assigned. Closed in the default model.
- H2O + NADP+ → H+ + 0.5 oxygen + NADPH in the peroxisome. NADPHoxx_tx, no gene assigned. Closed in the default model.
- NAD + H2O → 2 H+ + Beta-nicotinamide D-ribonucleotide + AMP in the cytosol. NADPYROPHOSPHAT-RXN, encoded by GLYMA.14G004300 or GLYMA.07G204200 or GLYMA.01G206900 or GLYMA.05G247400 or GLYMA.02G130900 or GLYMA.02G118100 or GLYMA.13G171900 or GLYMA.13G232600 or GLYMA.15G080100 or GLYMA.17G005700 or GLYMA.01G090900 or GLYMA.01G206800 or GLYMA.05G063100 or GLYMA.18G076500 or GLYMA.08G055800 or GLYMA.20G062000 or GLYMA.09G014200 or GLYMA.02G131100 or GLYMA.02G300500 or GLYMA.02G244100 or GLYMA.02G118300 or GLYMA.U037000 or GLYMA.13G006700 or GLYMA.14G213400 or GLYMA.06G216700 or GLYMA.02G084600 or GLYMA.08G330100 or GLYMA.09G173400 or GLYMA.17G116600 or GLYMA.05G238100 or GLYMA.05G008300 or GLYMA.14G013500 or GLYMA.08G045200 or GLYMA.15G118900 or GLYMA.17G145100 or GLYMA.18G040900 or GLYMA.11G215700 or GLYMA.07G168600 or GLYMA.11G036300 or GLYMA.07G104200.
- H+ + ATP + Beta-nicotinamide D-ribonucleotide → NAD + diphosphate in the cytosol. 2.7.7.1-RXN, encoded by GLYMA.02G300700 or GLYMA.14G013400 or GLYMA.02G300600 or GLYMA.19G097900 or GLYMA.17G150300.
- H2O + Beta-nicotinamide D-ribonucleotide → H+ + nicotinamide + D-ribofuranose 5-phosphate in the cytosol. NMNNUCLEOSID-RXN, no gene assigned.
- H2O + nicotinamide → ammonium + nicotinate in the cytosol. NICOTINAMID-RXN, encoded by GLYMA.09G283200 or GLYMA.08G067600 or GLYMA.08G279200.
- H2O + nicotinamide → H+ + ammonia + nicotinate in the cytosol. Nicotinamidase, encoded by GLYMA.08G054300 or GLYMA.10G155400 or GLYMA.08G178700 or GLYMA.18G163700 or GLYMA.05G246300 or GLYMA.05G116700 or GLYMA.20G232900 or GLYMA.15G053800.
- H2O + Beta-nicotinamide D-ribonucleotide → phosphate + 1-(Beta-D ribofuranosyl)nicotinamide in the cytosol. RXN-5841, no gene assigned.
- H2O + 1-(Beta-D ribofuranosyl)nicotinamide → H+ + D-ribofuranose + nicotinamide in the cytosol. nicotinamide-beta;-riboside hydrolase, no gene assigned.
- → NH3 + H+ in the vacuole. NH4_biomass, no gene assigned. Closed in the default model.
- → H+ + ammonia in the cytosol. NH4_tx, no gene assigned.
- H+ + L-ornithine → CO2 + putrescine in the cytosol. ORNDECARBOX-RXN, encoded by GLYMA.06G020300 or GLYMA.04G020200.
- H+ + orotidine 5'-phosphate → CARBON-DIOXIDE_p + UMP in the plastid. OROTPDECARB-RXN, encoded by GLYMA.20G016900 or GLYMA.17G012700 or GLYMA.13G198700 or GLYMA.15G237000 or GLYMA.11G154200 or GLYMA.20G015500.
- ATP + UMP → ADP + UDP in the plastid. UMPKI-RXN, encoded by GLYMA.03G102700 or GLYMA.07G121000.
- coenzyme A + ATP + oxalate → diphosphate + AMP + oxalyl-CoA in the cytosol. OXALATE--COA-LIGASE-RXN, encoded by GLYMA.11G198300 or GLYMA.20G159300 or GLYMA.09G138100.
- H+ + oxalyl-CoA → CO2 + formyl-CoA in the cytosol. OXALYL-COA-DECARBOXYLASE-RXN, encoded by GLYMA.06G253200 or GLYMA.18G188400 or GLYMA.03G085600 or GLYMA.14G207700 or GLYMA.02G238800.
- coenzyme A + ATP + OLEATE-CPD_x → diphosphate + AMP + OLEOYL-COA_x in the peroxisome. Oleate_ACT_x, no gene assigned.
- 8 NAD+ + 8 H2O + 8 coenzyme A + 7 FAD + OLEOYL-COA_x → 8 NADH + H+ + 9 acetyl-CoA + 7 FADH2 in the peroxisome. Oleoyl-CoA_oxi, no gene assigned.
- UDP-N-acetyl-alpha;-D-muramoyl-L-alanyl-gamma;-D-glutamyl-meso-2,6-diaminopimeloyl-D-alanyl-D-alanine + di-trans,octa-cis-undecaprenyl phosphate → UMP + undecaprenyldiphospho-N-acetylmuramoyl-L-alanyl-gamma;-D-glutamyl-meso-2,6-diaminopimeloyl-D-alanyl-D-alanine in the cytosol. UDP-N-acetylmuramoyl-L-alanyl-D-glutamyl-meso-2,6-diaminopimelyl-D-alanyl-D-alanine:undecaprenyl-phosphate transferase, encoded by GLYMA.13G217500 or GLYMA.15G094900.
- ATP + CPD-499_x → ADP + (R)-mevalonate diphosphate in the peroxisome. PHOSPHOMEVALONATE-KINASE-RXN, encoded by GLYMA.04G237000 or GLYMA.06G127200.
- ATP + (R)-mevalonate diphosphate → ADP + CARBON-DIOXIDE_x + DELTA3-ISOPENTENYL-PP_x + Phosphate in the peroxisome. DIPHOSPHOMEVALONTE-DECARBOXYLASE-RXN, encoded by GLYMA.10G279800 or GLYMA.20G109900.
- DELTA3-ISOPENTENYL-PP_x ⇌ CPD-4211_x in the peroxisome. IPPISOM-RXN, encoded by GLYMA.13G072500 or GLYMA.09G250200 or GLYMA.18G242300.
- N-(5-phosphoribosyl)-anthranilate ⇌ 1-(o-carboxyphenylamino)-1'-deoxyribulose 5'-phosphate in the plastid. PRAISOM-RXN, encoded by GLYMA.18G026400 or GLYMA.11G230900.
- H+ + 1-(o-carboxyphenylamino)-1'-deoxyribulose 5'-phosphate → CARBON-DIOXIDE_p + H2O + (1S,2R)-1-C-(indol-3-yl)glycerol 3-phosphate in the plastid. IGPSYN-RXN, encoded by GLYMA.02G259000 or GLYMA.14G053300.
- (1S,2R)-1-C-(indol-3-yl)glycerol 3-phosphate → D-glyceraldehyde 3-phosphate + indole in the plastid. RXN0-2381, encoded by GLYMA.19G042400 or GLYMA.08G312300 or GLYMA.13G049500 or GLYMA.18G102800 or GLYMA.11G003500 or GLYMA.09G101000 or GLYMA.03G158400 or GLYMA.19G160800.
- prostaglandin-H2 ⇌ prostaglandin E2 in the cytosol. PROSTAGLANDIN-E-SYNTHASE-RXN, encoded by GLYMA.06G023100 or GLYMA.15G225100 or GLYMA.04G023200 or GLYMA.07G102200 or GLYMA.09G177000.
- NAD + prostaglandin E2 → H+ + NADH + (5Z)-(15S)-11-alpha;-hydroxy-9,15-dioxoprosta-13-enoate in the cytosol. 1.1.1.141-RXN, encoded by GLYMA.02G133500 or GLYMA.U043300.
- ATP + D-ribose 5-phosphate → H+ + AMP + 5-phospho-alpha;-D-ribose 1-diphosphate in the cytosol. PRPPSYN-RXN, encoded by GLYMA.01G026800 or GLYMA.17G153200 or GLYMA.18G107000 or GLYMA.05G070500 or GLYMA.02G038000 or GLYMA.07G122000 or GLYMA.03G100800 or GLYMA.08G309300.
- ATP + pseudouridine → H+ + ADP + pseudouridine 5'-phosphate in the cytosol. PSEUDOURIDINE-KINASE-RXN, encoded by GLYMA.20G019800.
- H2O + pseudouridine 5'-phosphate → uracil + D-ribofuranose 5-phosphate in the cytosol. RXN0-5398, encoded by GLYMA.10G220000 or GLYMA.02G202300 or GLYMA.20G171700 or GLYMA.02G233500 or GLYMA.17G075500 or GLYMA.02G233600 or GLYMA.U039500 or GLYMA.09G002700.
- NAD + NADPH → NADH + NADP+ in the cytosol. PYRNUTRANSHYDROGEN-RXN, no gene assigned.
- 2 H+ + NADPH + (S)-1-pyrroline-5-carboxylate → NADP+ + L-proline in the cytosol. PYRROLINECARBREDUCT-RXN, encoded by GLYMA.19G131500 or GLYMA.03G129100.
- H+ + ATP + PRO-tRNAs_c + L-proline → diphosphate + AMP + L-prolyl-tRNApro in the cytosol. PROLINE--TRNA-LIGASE-RXN, encoded by GLYMA.06G111200 or GLYMA.10G125700 or GLYMA.14G147200 or GLYMA.14G153800 or GLYMA.19G221400 or GLYMA.09G133200 or GLYMA.03G224500 or GLYMA.16G179800.
- L-prolyl-tRNApro + Protein-polymerisation-cost_c + Protein-processing-cost_c + Protein-tranlocation-cost_c → PRO-tRNAs_c in the cytosol. pPRO_biomass, no gene assigned.
- NADPH + 2 H+ + (S)-1-pyrroline-5-carboxylate → NADP + L-Proline in the plastid. PYRROLINECARBREDUCT-RXN, encoded by GLYMA.19G131500 or GLYMA.03G129100.
- 2 H+ + NADH + (S)-1-pyrroline-5-carboxylate → NAD + L-proline in the cytosol. PYRROLINECARBREDUCT-RXN, encoded by GLYMA.19G131500 or GLYMA.03G129100.
- 2 H+ + NADH + (S)-1-pyrroline-5-carboxylate → NAD+ + L-Proline in the plastid. PYRROLINECARBREDUCT-RXN, encoded by GLYMA.19G131500 or GLYMA.03G129100.
- coenzyme A + ATP + Palmitate → diphosphate + AMP + PALMITYL-COA_x in the peroxisome. Palmitate_ACT_x, no gene assigned.
- 2 H2O + 2 GTP → 2 H+ + 2 phosphate + 2 GDP + Protein-polymerisation-cost_c in the cytosol. Protein_Polymerisation_c, no gene assigned.
- L-histidyl-tRNAhis + Protein-polymerisation-cost_c + Protein-processing-cost_c + Protein-tranlocation-cost_c → HIS-tRNAs_c in the cytosol. pHIS_biomass, no gene assigned.
- H+ + ATP + L-histidine + HIS-tRNAs_c → diphosphate + AMP + L-histidyl-tRNAhis in the cytosol. HISTIDINE--TRNA-LIGASE-RXN, encoded by GLYMA.02G188100 or GLYMA.03G183400 or GLYMA.05G234900 or GLYMA.10G175700 or GLYMA.08G042400.
- L-isoleucyl-tRNAile + Protein-polymerisation-cost_c + Protein-processing-cost_c + Protein-tranlocation-cost_c → ILE-tRNAs_c in the cytosol. pILE_biomass, no gene assigned.
- H+ + L-Isoleucine + ATP + ILE-tRNAs_c → diphosphate + AMP + L-isoleucyl-tRNAile in the cytosol. ISOLEUCINE--TRNA-LIGASE-RXN, encoded by GLYMA.12G020700 or GLYMA.11G094300 or GLYMA.17G026600.
- L-lysyl-tRNAlys + Protein-polymerisation-cost_c + Protein-processing-cost_c + Protein-tranlocation-cost_c → LYS-tRNAs_c in the cytosol. pLYS_biomass, no gene assigned.
- H+ + L-lysine + ATP + LYS-tRNAs_c → diphosphate + AMP + L-lysyl-tRNAlys in the cytosol. LYSINE--TRNA-LIGASE-RXN, encoded by GLYMA.20G064100 or GLYMA.17G158700 or GLYMA.11G210700 or GLYMA.10G069800 or GLYMA.17G028300 or GLYMA.07G245700 or GLYMA.03G109000.
- Protein-polymerisation-cost_c + Protein-processing-cost_c + Protein-tranlocation-cost_c + L-seryl-tRNAser → SER-tRNAs_c in the cytosol. pSER_biomass, no gene assigned.
- H+ + ATP + L-Serine + SER-tRNAs_c → diphosphate + AMP + L-seryl-tRNAser in the cytosol. SERINE--TRNA-LIGASE-RXN, encoded by GLYMA.20G233300 or GLYMA.06G101300 or GLYMA.04G099400 or GLYMA.10G155000.
- Protein-polymerisation-cost_c + Protein-processing-cost_c + Protein-tranlocation-cost_c + L-threonyl-tRNAthr → THR-tRNAs_c in the cytosol. pTHR_biomass, no gene assigned.
- H+ + ATP + L-Threonine + THR-tRNAs_c → diphosphate + AMP + L-threonyl-tRNAthr in the cytosol. THREONINE--TRNA-LIGASE-RXN, encoded by GLYMA.13G024000 or GLYMA.02G032800 or GLYMA.13G023900 or GLYMA.01G032500 or GLYMA.19G191200.
- Protein-polymerisation-cost_c + Protein-processing-cost_c + Protein-tranlocation-cost_c + L-valyl-tRNAval → VAL-tRNAs_c in the cytosol. pVAL_biomass, no gene assigned.
- H+ + L-Valine + ATP + VAL-tRNAs_c → diphosphate + AMP + L-valyl-tRNAval in the cytosol. VALINE--TRNA-LIGASE-RXN, encoded by GLYMA.18G051300 or GLYMA.17G187000 or GLYMA.17G186800 or GLYMA.17G186900 or GLYMA.10G239500 or GLYMA.20G155000.
- 0.306 H2O + 0.306 ATP → 0.306 H+ + 0.306 phosphate + 0.306 ADP + Protein-processing-cost_c in the cytosol. Protein_Processing_c, no gene assigned.
- 1.445 H2O + 1.445 ATP → 1.445 H+ + 1.445 phosphate + 1.445 ADP + Protein-tranlocation-cost_c in the cytosol. Protein_Translocation_c, no gene assigned.
- hexulose 6-phosphate → beta;-D-fructofuranose 6-phosphate in the cytosol. R12-RXN, encoded by GLYMA.20G157100 or GLYMA.10G237500 or GLYMA.08G083700 or GLYMA.05G129100.
- H+ + H2O + N-isopropylammelide → cyanurate + isopropylamine in the cytosol. R123-RXN, encoded by GLYMA.06G310300.
- NAD + H2O + octanal → 2 H+ + NADH + octanoate in the cytosol. 1-octanal dehydrogenase (NAD+), no gene assigned.
- coenzyme A + ATP + octanoate → diphosphate + AMP + octanoyl-CoA in the cytosol. octanoyl-CoA ligase, no gene assigned.
- oxygen + octanoyl-CoA → hydrogen peroxide + trans-oct-2-enoyl-CoA in the cytosol. RXN-12669, no gene assigned.
- NAD + 2-hydroxy-cyclohexane-1-carbonyl-CoA → H+ + NADH + 2-ketocyclohexane-1-carbonyl-CoA in the cytosol. R267-RXN, encoded by GLYMA.17G176200.
- H+ + hydrogen carbonate + cyanate → CO2 + carbamate in the cytosol. cyanase, encoded by GLYMA.10G005200.
- 2 H+ + carbamate → CO2 + ammonium in the cytosol. cyanase, no gene assigned.
- oxygen + (S)-reticuline → H+ + hydrogen peroxide + (S)-scoulerine in the cytosol. RETICULINE-OXIDASE-RXN, encoded by GLYMA.10G177100 or GLYMA.20G213100.
- ATP + alpha;-D-ribofuranose → H+ + ADP + alpha;-D-ribose 5-phosphate in the cytosol. RIBOKIN-RXN, encoded by GLYMA.15G240800 or GLYMA.13G263400 or GLYMA.13G263300 or GLYMA.03G169400 or GLYMA.13G128300 or GLYMA.10G041400.
- alpha;-D-ribose 5-phosphate ⇌ keto-D-ribose 5-phosphate in the cytosol. RXN-14997, no gene assigned.
- beta;-D-ribose 5-phosphate ⇌ keto-D-ribose 5-phosphate in the cytosol. RXN-15346, no gene assigned.
- alpha;-D-ribose 5-phosphate ⇌ beta;-D-ribose 5-phosphate in the cytosol. RXN-15345, no gene assigned.
- 0.4 H2O + 0.4 ATP → 0.4 H+ + 0.4 phosphate + 0.4 ADP + RNA-processing-cost_c in the cytosol. RNA_Processing_c, no gene assigned.
- NAD + H2O + 2-amino-3,7-dideoxy-D-threo-hept-6-ulosonate → H+ + NADH + ammonium + 3-dehydroquinate in the cytosol. 3-dehydroquinate synthase II, encoded by GLYMA.19G020800 or GLYMA.13G064100.
- NADP+ + a (R)-3-hydroxycerotoyl-[acp] → H+ + NADPH + a 3-oxo-cerotoyl-[acp] in the cytosol. RXN-10060, no gene assigned.
- a (R)-3-hydroxycerotoyl-[acp] → H2O + a trans-hexacos-2-enoyl-[acp] in the cytosol. 3-hydroxycerotyl-[acp] dehydrase, no gene assigned.
- NAD + a cerotoyl-[acp] → H+ + NADH + a trans-hexacos-2-enoyl-[acp] in the cytosol. trans-hexacos-2-enoyl-[acp] reductase, no gene assigned.
- ATP + isopentenyl phosphate → ADP + DELTA3-ISOPENTENYL-PP_c in the cytosol. RXN-10068, encoded by GLYMA.20G046800 or GLYMA.02G112200.
- DELTA3-ISOPENTENYL-PP_c + geranyl diphosphate → (2E,6E)-farnesyl diphosphate + diphosphate in the cytosol. FPPSYN-RXN, encoded by GLYMA.09G015600 or GLYMA.20G047100 or GLYMA.04G177500 or GLYMA.15G121400 or GLYMA.11G197200.
- CPD-4211_c + DELTA3-ISOPENTENYL-PP_c → diphosphate + geranyl diphosphate in the cytosol. GPPSYN-RXN, encoded by GLYMA.11G151600 or GLYMA.09G015600 or GLYMA.02G171800 or GLYMA.05G100400 or GLYMA.17G166000 or GLYMA.20G047100 or GLYMA.04G177500 or GLYMA.15G121400 or GLYMA.11G197200.
- geranyl diphosphate → diphosphate + (E)-beta;-ocimene in the cytosol. RXN-5109, encoded by GLYMA.12G102000 or GLYMA.06G302200.
- geranyl diphosphate → diphosphate + tricyclene in the cytosol. RXN-5121, encoded by GLYMA.12G102000 or GLYMA.06G302200.
- H2O + geranyl diphosphate → diphosphate + geraniol in the cytosol. RXN-8618, encoded by GLYMA.12G197400 or GLYMA.13G304500 or GLYMA.12G197500.
- NADP+ + geraniol → H+ + NADPH + geranial in the cytosol. GERANIOL-DEHYDROGENASE-RXN, encoded by GLYMA.13G255300 or GLYMA.15G059500.
- geranial ⇌ neral in the cytosol. RXN-9193, no gene assigned.
- ATP + geraniol → H+ + ADP + geranyl monophosphate in the cytosol. RXN-12307, encoded by GLYMA.18G059900.
- H+ + NADPH + oxygen + geraniol → NADP+ + H2O + (6E)-8-hydroxygeraniol in the cytosol. RXN-8197, encoded by GLYMA.18G223200 or GLYMA.09G076700 or GLYMA.13G265300 or GLYMA.20G148000 or GLYMA.20G147900 or GLYMA.12G160900 or GLYMA.10G200800 or GLYMA.11G108300 or GLYMA.U000100 or GLYMA.18G223000 or GLYMA.10G203500 or GLYMA.18G222900 or GLYMA.09G282300 or GLYMA.03G021200 or GLYMA.07G083000 or GLYMA.20G189600 or GLYMA.18G223100 or GLYMA.09G267300.
- 7 DELTA3-ISOPENTENYL-PP_c + geranyl diphosphate → 7 diphosphate + all-trans-nonaprenyl diphosphate in the cytosol. TRANS-OCTAPRENYLTRANSTRANSFERASE-RXN, encoded by GLYMA.15G243100 or GLYMA.13G262200.
- DELTA3-ISOPENTENYL-PP_c ⇌ CPD-4211_c in the cytosol. IPPISOM-RXN, encoded by GLYMA.13G072500 or GLYMA.09G250200 or GLYMA.18G242300.
- CPD-4211_c → diphosphate + isoprene in the cytosol. 4.2.3.27-RXN, encoded by GLYMA.12G101700 or GLYMA.10G297200 or GLYMA.13G304700 or GLYMA.20G248300 or GLYMA.13G304600 or GLYMA.20G074400 or GLYMA.09G122500 or GLYMA.13G304800.
- H+ + ATP + CPD-4211_c → diphosphate + N6-(delta;2-isopentenyl)-adenosine 5'-triphosphate in the cytosol. RXN-4303, encoded by GLYMA.17G017400 or GLYMA.03G151800 or GLYMA.08G364900 or GLYMA.15G103800 or GLYMA.02G148600 or GLYMA.10G273500 or GLYMA.07G256700 or GLYMA.19G154400 or GLYMA.10G025300 or GLYMA.20G116500 or GLYMA.18G297300 or GLYMA.17G045700 or GLYMA.13G209100.
- ADP + CPD-4211_c → diphosphate + N6-(delta;2-isopentenyl)-adenosine 5'-diphosphate in the cytosol. RXN-4305, encoded by GLYMA.17G017400 or GLYMA.03G151800 or GLYMA.08G364900 or GLYMA.15G103800 or GLYMA.02G148600 or GLYMA.10G273500 or GLYMA.07G256700 or GLYMA.19G154400 or GLYMA.10G025300 or GLYMA.20G116500 or GLYMA.18G297300 or GLYMA.17G045700 or GLYMA.13G209100.
- AMP + CPD-4211_c → diphosphate + N6-(delta;2-isopentenyl)-adenosine 5'-monophosphate in the cytosol. RXN-4307, encoded by GLYMA.17G045700 or GLYMA.13G209100 or GLYMA.10G025300 or GLYMA.19G154400 or GLYMA.03G151800 or GLYMA.15G103800 or GLYMA.08G364900 or GLYMA.10G273500 or GLYMA.18G297300 or GLYMA.20G116500 or GLYMA.02G148600 or GLYMA.07G256700 or GLYMA.17G017400.
- H2O + N6-(delta;2-isopentenyl)-adenosine 5'-monophosphate → D-ribofuranose 5-phosphate + N6-dimethylallyladenine in the cytosol. N6-(delta;2-isopentenyl)-adenosine 5'-monophosphate phosphoribohydrolase, encoded by GLYMA.14G099500 or GLYMA.10G089000 or GLYMA.04G052600 or GLYMA.12G076700 or GLYMA.16G109500 or GLYMA.17G227200 or GLYMA.03G200800 or GLYMA.13G140900 or GLYMA.19G182100 or GLYMA.13G324700 or GLYMA.02G198300 or GLYMA.10G078500 or GLYMA.19G198400 or GLYMA.11G145100 or GLYMA.09G229100 or GLYMA.06G025200 or GLYMA.14G097200 or GLYMA.14G218100 or GLYMA.04G025100 or GLYMA.10G053800 or GLYMA.12G174900 or GLYMA.17G257200 or GLYMA.03G181300 or GLYMA.06G053000.
- H+ + H2O + FAD + N6-dimethylallyladenine → 3-methyl-2-butenal + adenine + FADH2 in the cytosol. RXN-4621, encoded by GLYMA.15G170300 or GLYMA.13G104600 or GLYMA.09G063700 or GLYMA.09G063900 or GLYMA.19G135100 or GLYMA.03G133300 or GLYMA.17G054600 or GLYMA.09G063500 or GLYMA.17G054500 or GLYMA.13G104700.
- CPD-4211_c + dalbergioidin → diphosphate + kievitone in the cytosol. RXN-7225, no gene assigned.
- CPD-4211_c + 2'-hydroxygenistein → diphosphate + 2,3-dehydrokievitone in the cytosol. RXN-7226, no gene assigned.
- H+ + NADPH + 2,3-dehydrokievitone → NADP+ + kievitone in the cytosol. RXN-7227, no gene assigned.
- geranylgeranyl diphosphate + 5 DELTA3-ISOPENTENYL-PP_c → 5 diphosphate + all-trans-nonaprenyl diphosphate in the cytosol. RXN-11486, encoded by GLYMA.17G166000 or GLYMA.02G171800 or GLYMA.05G100400 or GLYMA.11G151600 or GLYMA.13G262200 or GLYMA.15G243100.
- geranylgeranyl diphosphate + DELTA3-ISOPENTENYL-PP_c → diphosphate + geranylfarnesyl diphosphate in the cytosol. RXN-8813, encoded by GLYMA.13G262200 or GLYMA.15G243100.
- oxygen + H2O + norspermine → hydrogen peroxide + 3-aminopropanal + norspermidine in the cytosol. RXN-10464, encoded by GLYMA.02G018800 or GLYMA.10G090700 or GLYMA.09G227500 or GLYMA.15G276500.
- 3 NADP+ + phytyl diphosphate → 3 H+ + 3 NADPH + geranylgeranyl diphosphate in the cytosol. RXN-10625, encoded by GLYMA.02G273800 or GLYMA.17G100700 or GLYMA.05G026200.